A KEGG organism pathway
Organism: Agrobacterium tumefaciens S33 (Prokaryotes > Bacteria > Alphaproteobacteria > Agrobacterium)
Derived from the reference map by orthology, which does not show that the pathway is active here.

## Reaction sequence 1
Step 1: Nitrate <=> Nitrite. Nitrite + Acceptor + H2O <=> Nitrate + Reduced acceptor (R00798, EC 1.7.99.-). Catalysed by assimilatory nitrate reductase catalytic subunit: AWN88_06515; nitrate reductase (cytochrome): AWN88_04540; nitrate reductase (cytochrome), electron transfer subunit: AWN88_04535.
Step 2: Nitrite => Ammonia. Ammonia + 3 NAD+ + 2 H2O <=> Nitrite + 3 NADH + 3 H+ (R00787, EC 1.7.1.4). Catalysed by nitrite reductase [NAD(P)H] small subunit: AWN88_06520; nitrite reductase [NAD(P)H] large subunit: AWN88_06525. Alternatively: Ammonia + 3 NADP+ + 2 H2O <=> Nitrite + 3 NADPH + 3 H+ (R00789, EC 1.7.1.4). Catalysed by nitrite reductase [NAD(P)H] small subunit: AWN88_06520; nitrite reductase [NAD(P)H] large subunit: AWN88_06525.

## Reaction sequence 2 (genes listed for only part of it)
Step 1: Nitrate <=> Nitrite. Reaction R00798 (AWN88_06515, AWN88_04540, AWN88_04535), as in step 1 of reaction sequence 1.
Alternative to step 1: Nitrate => Nitrite. 2 Ferrocytochrome + Nitrate <=> 2 Ferricytochrome + Nitrite + H2O (R03071, EC 1.9.6.1). Catalysed by nitrate reductase (cytochrome): AWN88_04540.
Step 2: Nitrite => Nitric oxide. Nitric oxide + H2O + Ferricytochrome c <=> Nitrite + Ferrocytochrome c + H+ (R00783, EC 1.7.2.1). Catalysed by nitrite reductase (NO-forming): AWN88_04665. Alternatively: Nitric oxide + H2O + Oxidized azurin <=> Nitrite + Reduced azurin + H+ (R00785, EC 1.7.2.1). Catalysed by nitrite reductase (NO-forming): AWN88_04665.
Step 3: Nitric oxide => Nitrous oxide. 2 Nitric oxide + 2 Ferrocytochrome c + 2 H+ <=> Nitrous oxide + 2 Ferricytochrome c + H2O (R00294, EC 1.7.2.5). Catalysed by nitric oxide reductase subunit C: AWN88_04630; nitric oxide reductase subunit B: AWN88_04635.
Step 4: Nitrous oxide => Nitrogen. Reaction R02804. No gene is listed for this step.

## Further reactions
Ammonia => L-Glutamine. ATP + L-Glutamate + Ammonia <=> ADP + Orthophosphate + L-Glutamine (R00253, EC 6.3.1.2). Catalysed by glutamine synthetase: AWN88_20555, glnA (AWN88_13785), AWN88_22365, AWN88_15665.
L-Glutamate <=> Ammonia. L-Glutamate + NAD+ + H2O <=> 2-Oxoglutarate + Ammonia + NADH + H+ (R00243, EC 1.4.1.2, 1.4.1.3). Catalysed by glutamate dehydrogenase (NAD(P)+): AWN88_00775; glutamate dehydrogenase: AWN88_18685.
L-Glutamate <=> Ammonia. L-Glutamate + NADP+ + H2O <=> 2-Oxoglutarate + Ammonia + NADPH + H+ (R00248, EC 1.4.1.13, 1.4.1.3). Catalysed by glutamate dehydrogenase (NAD(P)+): AWN88_00775; glutamate synthase (NADPH) large chain: AWN88_07830, AWN88_20330; glutamate synthase (NADPH) small chain: gltD (AWN88_07835).
L-Glutamine => L-Glutamate. 2 L-Glutamate + NADP+ <=> L-Glutamine + 2-Oxoglutarate + NADPH + H+ (R00114, EC 1.4.1.13). Catalysed by glutamate synthase (NADPH) large chain: AWN88_07830, AWN88_20330; glutamate synthase (NADPH) small chain: gltD.
CO2 => HCO3-. HCO3- + H+ <=> CO2 + H2O (R10092, EC 4.2.1.1). Catalysed by carbonic anhydrase: AWN88_17320.
2-Nitropropane => Nitrite. Ethylnitronate + Oxygen + Reduced FMN <=> Acetaldehyde + Nitrite + FMN + H2O (R00025, EC 1.13.12.16). Catalysed by nitronate monooxygenase: AWN88_21660.

## Other genes on the map
AWN88_06540: bicarbonate-binding protein [K15576]
AWN88_06535: ABC transporter permease [K15577]
AWN88_06530: nitrate ABC transporter ATP-binding protein [K15578; EC 7.3.2.4]

This pathway is Nitrogen metabolism - Agrobacterium tumefaciens S33.
KEGG pathway ata00910
Class: Metabolism > Energy metabolism

The biological process of the nitrogen cycle is a complex interplay among different microorganisms catalyzing different reactions, where nitrogen is found in various oxidation states ranging from +5 in nitrate to -3 in ammonia. The core nitrogen cycle involves four reduction pathways and two oxidation pathways. Nitrogen fixation is the process of reducing atmospheric molecular nitrogen to ammonia, a biologically useful reduced form incorporated into amino acids and other vital compounds. The ability of fixing atmospheric nitrogen by the nitrogenase enzyme complex is present in restricted prokaryotes (diazotrophs). The other reduction pathways are assimilatory nitrate reduction and dissimilatory nitrate reduction both for conversion to ammonia, and denitrification. Denitrification is a respiration in which nitrate or nitrite is reduced as a terminal electron acceptor under low oxygen or anoxic conditions, producing gaseous nitrogen compounds (N2, NO and N2O) to the atmosphere. The two oxidation pathways are nitrification and anaerobic ammonium oxidation (anammox). Nitrification is the oxidation of ammonia (NH3) with oxygen into nitrite followed by the oxidation of nitrite into nitrate. The first step is performed by ammonia-oxidizing microorganisms (e.g., Nitrosomonas and Nitrosococcus) and the second step by nitrite-oxidizing microorganisms (e.g., Nitrobacter). Anammox is a biochemical process of oxidizing ammonium (NH4+) into dinitrogen gas (N2) using nitrite as an electron acceptor. It occurs in the anammoxosome, a membrane bound compartment inside the cytoplasm, of anammox bacteria (e.g., Planctomycetes).

## Modules complete in this genome
Assimilatory nitrate reduction, nitrate => ammonia (M00531)
